# Diacylglycerol kinase zeta (gene DGKZ, UniProt Q13574, HMDBP00246, locus 11p11.2); also called DAG kinase zeta, DGK-zeta, Diglyceride kinase zeta (part 5 of 12)

Organism: Homo sapiens

## Associated metabolites
PA(20:0/20:5(6E,8Z,11Z,14Z,17Z)-OH(5)); PA(20:0/20:5(7Z,9Z,11E,13E,17Z)-3OH(5,6,15)); PA(20:0/21:0); PA(20:0/22:0); PA(20:0/22:1(13Z)); PA(20:0/22:2(13Z,16Z)); PA(20:0/22:4(7Z,10Z,13Z,16Z)); PA(20:0/22:5(4Z,7Z,10Z,13Z,16Z)); PA(20:0/22:5(4Z,7Z,10Z,13Z,19Z)-O(16,17)); PA(20:0/22:5(7Z,10Z,13Z,16Z,19Z)); PA(20:0/22:6(4Z,7Z,10Z,12E,16Z,19Z)-OH(14)); PA(20:0/22:6(4Z,7Z,10Z,13E,15E,19Z)-OH(17)); PA(20:0/22:6(4Z,7Z,10Z,13Z,16Z,19Z)); PA(20:0/22:6(4Z,7Z,11E,13Z,15E,19Z)-2OH(10S,17)); PA(20:0/22:6(4Z,8Z,10Z,13Z,16Z,19Z)-OH(7)); PA(20:0/22:6(5Z,7Z,10Z,13Z,16Z,19Z)-OH(4)); PA(20:0/22:6(5Z,8E,10Z,13Z,15E,19Z)-2OH(7S, 17S)); PA(20:0/24:0); PA(20:0/24:1(15Z)); PA(20:0/5-iso PGF2VI); PA(20:0/6 keto-PGF1alpha); PA(20:0/8:0); PA(20:0/a-13:0); PA(20:0/a-15:0); PA(20:0/a-17:0); PA(20:0/a-21:0); PA(20:0/a-25:0); PA(20:0/i-12:0); PA(20:0/i-13:0); PA(20:0/i-14:0); PA(20:0/i-15:0); PA(20:0/i-16:0); PA(20:0/i-17:0); PA(20:0/i-18:0); PA(20:0/i-19:0); PA(20:0/i-20:0); PA(20:0/i-21:0); PA(20:0/i-22:0); PA(20:0/i-24:0); PA(20:0/LTE4); PA(20:0/PGD1); PA(20:0/PGD2); PA(20:0/PGE1); PA(20:0/PGE2); PA(20:0/PGF1alpha); PA(20:0/PGF2alpha); PA(20:0/PGJ2); PA(20:0/TXB2); PA(20:1(11Z)/14:0); PA(20:1(11Z)/14:1(9Z)); PA(20:1(11Z)/15:0); PA(20:1(11Z)/16:0); PA(20:1(11Z)/16:1(9Z)); PA(20:1(11Z)/18:0); PA(20:1(11Z)/18:1(11Z)); PA(20:1(11Z)/18:1(12Z)-2OH(9,10)); PA(20:1(11Z)/18:1(12Z)-O(9S,10R)); PA(20:1(11Z)/18:1(9Z)); PA(20:1(11Z)/18:1(9Z)-O(12,13)); PA(20:1(11Z)/18:2(10E,12Z)+=O(9)); PA(20:1(11Z)/18:2(9Z,11E)+=O(13)); PA(20:1(11Z)/18:2(9Z,12Z)); PA(20:1(11Z)/18:3(10,12,15)-OH(9)); PA(20:1(11Z)/18:3(6Z,9Z,12Z)); PA(20:1(11Z)/18:3(9,11,15)-OH(13)); PA(20:1(11Z)/18:3(9Z,12Z,15Z)); PA(20:1(11Z)/18:4(6Z,9Z,12Z,15Z)); PA(20:1(11Z)/20:0); PA(20:1(11Z)/20:1(11Z)); PA(20:1(11Z)/20:2(11Z,14Z)); PA(20:1(11Z)/20:3(5Z,11Z,14Z)-O(8,9)); PA(20:1(11Z)/20:3(5Z,8Z,11Z)); PA(20:1(11Z)/20:3(5Z,8Z,11Z)-O(14R,15S)); PA(20:1(11Z)/20:3(5Z,8Z,14Z)-O(11S,12R)); PA(20:1(11Z)/20:3(6,8,11)-OH(5)); PA(20:1(11Z)/20:3(8Z,11Z,14Z)); PA(20:1(11Z)/20:3(8Z,11Z,14Z)-2OH(5,6)); PA(20:1(11Z)/20:3(8Z,11Z,14Z)-O(5,6)); PA(20:1(11Z)/20:4(5E,8Z,12Z,14Z)-OH(11R)); PA(20:1(11Z)/20:4(5Z,7E,11Z,14Z)-OH(9)); PA(20:1(11Z)/20:4(5Z,8Z,10E,14Z)-OH(12S)); PA(20:1(11Z)/20:4(5Z,8Z,11Z,13E)+=O(15)); PA(20:1(11Z)/20:4(5Z,8Z,11Z,13E)-OH(15S)); PA(20:1(11Z)/20:4(5Z,8Z,11Z,14Z)); PA(20:1(11Z)/20:4(5Z,8Z,11Z,14Z)-OH(16R)); PA(20:1(11Z)/20:4(5Z,8Z,11Z,14Z)-OH(17)); PA(20:1(11Z)/20:4(5Z,8Z,11Z,14Z)-OH(18R)); PA(20:1(11Z)/20:4(5Z,8Z,11Z,14Z)-OH(19S)); PA(20:1(11Z)/20:4(5Z,8Z,11Z,14Z)-OH(20)); PA(20:1(11Z)/20:4(6E,8Z,11Z,13E)-2OH(5S,15S)); PA(20:1(11Z)/20:4(6E,8Z,11Z,14Z)+=O(5)); PA(20:1(11Z)/20:4(6E,8Z,11Z,14Z)-OH(5S)); PA(20:1(11Z)/20:4(6Z,8E,10E,14Z)-2OH(5S,12R)); PA(20:1(11Z)/20:4(7E,9E,11Z,13E)-3OH(5S,6R,15S)); PA(20:1(11Z)/20:4(8Z,11Z,14Z,17Z)); PA(20:1(11Z)/20:4(8Z,11Z,14Z,17Z)-2OH(5S,6R)); PA(20:1(11Z)/20:5(5Z,8Z,10E,14Z,17Z)-OH(12)); PA(20:1(11Z)/20:5(5Z,8Z,11Z,14Z,16E)-OH(18)); PA(20:1(11Z)/20:5(5Z,8Z,11Z,14Z,16E)-OH(18R)); PA(20:1(11Z)/20:5(5Z,8Z,11Z,14Z,17Z)); PA(20:1(11Z)/20:5(6E,8Z,11Z,14Z,17Z)-OH(5)); PA(20:1(11Z)/20:5(7Z,9Z,11E,13E,17Z)-3OH(5,6,15)); PA(20:1(11Z)/22:0); PA(20:1(11Z)/22:1(13Z)); PA(20:1(11Z)/22:2(13Z,16Z)); PA(20:1(11Z)/22:4(7Z,10Z,13Z,16Z)); PA(20:1(11Z)/22:5(4Z,7Z,10Z,13Z,16Z)); PA(20:1(11Z)/22:5(4Z,7Z,10Z,13Z,19Z)-O(16,17)); PA(20:1(11Z)/22:5(7Z,10Z,13Z,16Z,19Z)); PA(20:1(11Z)/22:6(4Z,7Z,10Z,12E,16Z,19Z)-OH(14)); PA(20:1(11Z)/22:6(4Z,7Z,10Z,13E,15E,19Z)-OH(17)); PA(20:1(11Z)/22:6(4Z,7Z,10Z,13Z,16Z,19Z)); PA(20:1(11Z)/22:6(4Z,7Z,11E,13Z,15E,19Z)-2OH(10S,17)); PA(20:1(11Z)/22:6(4Z,8Z,10Z,13Z,16Z,19Z)-OH(7)); PA(20:1(11Z)/22:6(5Z,7Z,10Z,13Z,16Z,19Z)-OH(4)); PA(20:1(11Z)/22:6(5Z,8E,10Z,13Z,15E,19Z)-2OH(7S, 17S)); PA(20:1(11Z)/24:0); PA(20:1(11Z)/24:1(15Z)); PA(20:1(11Z)/5-iso PGF2VI); PA(20:1(11Z)/6 keto-PGF1alpha); PA(20:1(11Z)/LTE4); PA(20:1(11Z)/PGD1); PA(20:1(11Z)/PGD2); PA(20:1(11Z)/PGE1); PA(20:1(11Z)/PGE2); PA(20:1(11Z)/PGF1alpha); PA(20:1(11Z)/PGF2alpha); PA(20:1(11Z)/PGJ2); PA(20:1(11Z)/TXB2); PA(20:2(11Z,14Z)/14:0); PA(20:2(11Z,14Z)/14:1(9Z)); PA(20:2(11Z,14Z)/15:0); PA(20:2(11Z,14Z)/16:0); PA(20:2(11Z,14Z)/16:1(9Z)); PA(20:2(11Z,14Z)/18:0); PA(20:2(11Z,14Z)/18:1(11Z)); PA(20:2(11Z,14Z)/18:1(12Z)-2OH(9,10)); PA(20:2(11Z,14Z)/18:1(12Z)-O(9S,10R)); PA(20:2(11Z,14Z)/18:1(9Z)); PA(20:2(11Z,14Z)/18:1(9Z)-O(12,13)); PA(20:2(11Z,14Z)/18:2(10E,12Z)+=O(9)); PA(20:2(11Z,14Z)/18:2(9Z,11E)+=O(13)); PA(20:2(11Z,14Z)/18:2(9Z,12Z)); PA(20:2(11Z,14Z)/18:3(10,12,15)-OH(9)); PA(20:2(11Z,14Z)/18:3(6Z,9Z,12Z)); PA(20:2(11Z,14Z)/18:3(9,11,15)-OH(13)); PA(20:2(11Z,14Z)/18:3(9Z,12Z,15Z)); PA(20:2(11Z,14Z)/18:4(6Z,9Z,12Z,15Z)); PA(20:2(11Z,14Z)/20:0); PA(20:2(11Z,14Z)/20:1(11Z)); PA(20:2(11Z,14Z)/20:2(11Z,14Z)); PA(20:2(11Z,14Z)/20:3(5Z,11Z,14Z)-O(8,9)); PA(20:2(11Z,14Z)/20:3(5Z,8Z,11Z)); PA(20:2(11Z,14Z)/20:3(5Z,8Z,11Z)-O(14R,15S)); PA(20:2(11Z,14Z)/20:3(5Z,8Z,14Z)-O(11S,12R)); PA(20:2(11Z,14Z)/20:3(6,8,11)-OH(5)); PA(20:2(11Z,14Z)/20:3(8Z,11Z,14Z)); PA(20:2(11Z,14Z)/20:3(8Z,11Z,14Z)-2OH(5,6)); PA(20:2(11Z,14Z)/20:3(8Z,11Z,14Z)-O(5,6)); PA(20:2(11Z,14Z)/20:4(5E,8Z,12Z,14Z)-OH(11R)); PA(20:2(11Z,14Z)/20:4(5Z,7E,11Z,14Z)-OH(9)); PA(20:2(11Z,14Z)/20:4(5Z,8Z,10E,14Z)-OH(12S)); PA(20:2(11Z,14Z)/20:4(5Z,8Z,11Z,13E)+=O(15)); PA(20:2(11Z,14Z)/20:4(5Z,8Z,11Z,13E)-OH(15S)); PA(20:2(11Z,14Z)/20:4(5Z,8Z,11Z,14Z)); PA(20:2(11Z,14Z)/20:4(5Z,8Z,11Z,14Z)-OH(16R)); PA(20:2(11Z,14Z)/20:4(5Z,8Z,11Z,14Z)-OH(17)); PA(20:2(11Z,14Z)/20:4(5Z,8Z,11Z,14Z)-OH(18R)); PA(20:2(11Z,14Z)/20:4(5Z,8Z,11Z,14Z)-OH(19S)); PA(20:2(11Z,14Z)/20:4(5Z,8Z,11Z,14Z)-OH(20)); PA(20:2(11Z,14Z)/20:4(6E,8Z,11Z,13E)-2OH(5S,15S)); PA(20:2(11Z,14Z)/20:4(6E,8Z,11Z,14Z)+=O(5)); PA(20:2(11Z,14Z)/20:4(6E,8Z,11Z,14Z)-OH(5S)); PA(20:2(11Z,14Z)/20:4(6Z,8E,10E,14Z)-2OH(5S,12R)); PA(20:2(11Z,14Z)/20:4(7E,9E,11Z,13E)-3OH(5S,6R,15S)); PA(20:2(11Z,14Z)/20:4(8Z,11Z,14Z,17Z)); PA(20:2(11Z,14Z)/20:4(8Z,11Z,14Z,17Z)-2OH(5S,6R)); PA(20:2(11Z,14Z)/20:5(5Z,8Z,10E,14Z,17Z)-OH(12)); PA(20:2(11Z,14Z)/20:5(5Z,8Z,11Z,14Z,16E)-OH(18)); PA(20:2(11Z,14Z)/20:5(5Z,8Z,11Z,14Z,16E)-OH(18R)); PA(20:2(11Z,14Z)/20:5(5Z,8Z,11Z,14Z,17Z)); PA(20:2(11Z,14Z)/20:5(6E,8Z,11Z,14Z,17Z)-OH(5)); PA(20:2(11Z,14Z)/20:5(7Z,9Z,11E,13E,17Z)-3OH(5,6,15)); PA(20:2(11Z,14Z)/22:0); PA(20:2(11Z,14Z)/22:1(13Z)); PA(20:2(11Z,14Z)/22:2(13Z,16Z)); PA(20:2(11Z,14Z)/22:4(7Z,10Z,13Z,16Z)); PA(20:2(11Z,14Z)/22:5(4Z,7Z,10Z,13Z,16Z)); PA(20:2(11Z,14Z)/22:5(4Z,7Z,10Z,13Z,19Z)-O(16,17)); PA(20:2(11Z,14Z)/22:5(7Z,10Z,13Z,16Z,19Z)); PA(20:2(11Z,14Z)/22:6(4Z,7Z,10Z,12E,16Z,19Z)-OH(14)); PA(20:2(11Z,14Z)/22:6(4Z,7Z,10Z,13E,15E,19Z)-OH(17)); PA(20:2(11Z,14Z)/22:6(4Z,7Z,10Z,13Z,16Z,19Z)); PA(20:2(11Z,14Z)/22:6(4Z,7Z,11E,13Z,15E,19Z)-2OH(10S,17)); PA(20:2(11Z,14Z)/22:6(4Z,8Z,10Z,13Z,16Z,19Z)-OH(7)); PA(20:2(11Z,14Z)/22:6(5Z,7Z,10Z,13Z,16Z,19Z)-OH(4)); PA(20:2(11Z,14Z)/22:6(5Z,8E,10Z,13Z,15E,19Z)-2OH(7S, 17S)); PA(20:2(11Z,14Z)/24:0); PA(20:2(11Z,14Z)/24:1(15Z)); PA(20:2(11Z,14Z)/5-iso PGF2VI); PA(20:2(11Z,14Z)/6 keto-PGF1alpha); PA(20:2(11Z,14Z)/LTE4); PA(20:2(11Z,14Z)/PGD1); PA(20:2(11Z,14Z)/PGD2); PA(20:2(11Z,14Z)/PGE1); PA(20:2(11Z,14Z)/PGE2); PA(20:2(11Z,14Z)/PGF1alpha); PA(20:2(11Z,14Z)/PGF2alpha); PA(20:2(11Z,14Z)/PGJ2); PA(20:2(11Z,14Z)/TXB2); PA(20:3(5Z,11Z,14Z)-O(8,9)/10:0); PA(20:3(5Z,11Z,14Z)-O(8,9)/12:0); PA(20:3(5Z,11Z,14Z)-O(8,9)/13:0); PA(20:3(5Z,11Z,14Z)-O(8,9)/14:0); PA(20:3(5Z,11Z,14Z)-O(8,9)/14:1(9Z)); PA(20:3(5Z,11Z,14Z)-O(8,9)/15:0); PA(20:3(5Z,11Z,14Z)-O(8,9)/16:0); PA(20:3(5Z,11Z,14Z)-O(8,9)/16:1(9Z)); PA(20:3(5Z,11Z,14Z)-O(8,9)/17:0); PA(20:3(5Z,11Z,14Z)-O(8,9)/18:0); PA(20:3(5Z,11Z,14Z)-O(8,9)/18:1(11Z)); PA(20:3(5Z,11Z,14Z)-O(8,9)/18:1(9Z)); PA(20:3(5Z,11Z,14Z)-O(8,9)/18:2(9Z,11Z)); PA(20:3(5Z,11Z,14Z)-O(8,9)/18:2(9Z,12Z)); PA(20:3(5Z,11Z,14Z)-O(8,9)/18:3(6Z,9Z,12Z)); PA(20:3(5Z,11Z,14Z)-O(8,9)/18:3(9Z,12Z,15Z)); PA(20:3(5Z,11Z,14Z)-O(8,9)/18:4(6Z,9Z,12Z,15Z)); PA(20:3(5Z,11Z,14Z)-O(8,9)/19:0); PA(20:3(5Z,11Z,14Z)-O(8,9)/19:2(10Z,13Z)); PA(20:3(5Z,11Z,14Z)-O(8,9)/20:0); PA(20:3(5Z,11Z,14Z)-O(8,9)/20:1(11Z)); PA(20:3(5Z,11Z,14Z)-O(8,9)/20:2(11Z,14Z)); PA(20:3(5Z,11Z,14Z)-O(8,9)/20:3(5Z,8Z,11Z)); PA(20:3(5Z,11Z,14Z)-O(8,9)/20:3(8Z,11Z,14Z)); PA(20:3(5Z,11Z,14Z)-O(8,9)/20:4(5Z,8Z,11Z,14Z)); PA(20:3(5Z,11Z,14Z)-O(8,9)/20:4(8Z,11Z,14Z,17Z)); PA(20:3(5Z,11Z,14Z)-O(8,9)/20:5(5Z,8Z,11Z,14Z,17Z)); PA(20:3(5Z,11Z,14Z)-O(8,9)/21:0); PA(20:3(5Z,11Z,14Z)-O(8,9)/22:0); PA(20:3(5Z,11Z,14Z)-O(8,9)/22:1(13Z)); PA(20:3(5Z,11Z,14Z)-O(8,9)/22:2(13Z,16Z)); PA(20:3(5Z,11Z,14Z)-O(8,9)/22:4(7Z,10Z,13Z,16Z)); PA(20:3(5Z,11Z,14Z)-O(8,9)/22:5(4Z,7Z,10Z,13Z,16Z)); PA(20:3(5Z,11Z,14Z)-O(8,9)/22:5(7Z,10Z,13Z,16Z,19Z)); PA(20:3(5Z,11Z,14Z)-O(8,9)/22:6(4Z,7Z,10Z,13Z,16Z,19Z)); PA(20:3(5Z,11Z,14Z)-O(8,9)/24:0); PA(20:3(5Z,11Z,14Z)-O(8,9)/24:1(15Z)); PA(20:3(5Z,11Z,14Z)-O(8,9)/2:0); PA(20:3(5Z,11Z,14Z)-O(8,9)/8:0); PA(20:3(5Z,11Z,14Z)-O(8,9)/a-13:0); PA(20:3(5Z,11Z,14Z)-O(8,9)/a-15:0); PA(20:3(5Z,11Z,14Z)-O(8,9)/a-17:0); PA(20:3(5Z,11Z,14Z)-O(8,9)/a-21:0); PA(20:3(5Z,11Z,14Z)-O(8,9)/a-25:0); PA(20:3(5Z,11Z,14Z)-O(8,9)/i-12:0); PA(20:3(5Z,11Z,14Z)-O(8,9)/i-13:0); PA(20:3(5Z,11Z,14Z)-O(8,9)/i-14:0); PA(20:3(5Z,11Z,14Z)-O(8,9)/i-15:0); PA(20:3(5Z,11Z,14Z)-O(8,9)/i-16:0); PA(20:3(5Z,11Z,14Z)-O(8,9)/i-17:0); PA(20:3(5Z,11Z,14Z)-O(8,9)/i-18:0); PA(20:3(5Z,11Z,14Z)-O(8,9)/i-19:0); PA(20:3(5Z,11Z,14Z)-O(8,9)/i-20:0); PA(20:3(5Z,11Z,14Z)-O(8,9)/i-21:0); PA(20:3(5Z,11Z,14Z)-O(8,9)/i-22:0); PA(20:3(5Z,11Z,14Z)-O(8,9)/i-24:0); PA(20:3(5Z,11Z,14Z)-O(8,9)/P-16:0); PA(20:3(5Z,8Z,11Z)-O(14R,15S)/10:0); PA(20:3(5Z,8Z,11Z)-O(14R,15S)/12:0); PA(20:3(5Z,8Z,11Z)-O(14R,15S)/13:0); PA(20:3(5Z,8Z,11Z)-O(14R,15S)/14:0); PA(20:3(5Z,8Z,11Z)-O(14R,15S)/14:1(9Z)); PA(20:3(5Z,8Z,11Z)-O(14R,15S)/15:0); PA(20:3(5Z,8Z,11Z)-O(14R,15S)/16:0); PA(20:3(5Z,8Z,11Z)-O(14R,15S)/16:1(9Z)); PA(20:3(5Z,8Z,11Z)-O(14R,15S)/17:0); PA(20:3(5Z,8Z,11Z)-O(14R,15S)/18:0); PA(20:3(5Z,8Z,11Z)-O(14R,15S)/18:1(11Z)); PA(20:3(5Z,8Z,11Z)-O(14R,15S)/18:1(9Z)); PA(20:3(5Z,8Z,11Z)-O(14R,15S)/18:2(9Z,11Z)); PA(20:3(5Z,8Z,11Z)-O(14R,15S)/18:2(9Z,12Z)); PA(20:3(5Z,8Z,11Z)-O(14R,15S)/18:3(6Z,9Z,12Z)); PA(20:3(5Z,8Z,11Z)-O(14R,15S)/18:3(9Z,12Z,15Z)); PA(20:3(5Z,8Z,11Z)-O(14R,15S)/18:4(6Z,9Z,12Z,15Z)); PA(20:3(5Z,8Z,11Z)-O(14R,15S)/19:0); PA(20:3(5Z,8Z,11Z)-O(14R,15S)/19:2(10Z,13Z)); PA(20:3(5Z,8Z,11Z)-O(14R,15S)/20:0); PA(20:3(5Z,8Z,11Z)-O(14R,15S)/20:1(11Z)); PA(20:3(5Z,8Z,11Z)-O(14R,15S)/20:2(11Z,14Z)); PA(20:3(5Z,8Z,11Z)-O(14R,15S)/20:3(5Z,8Z,11Z)); PA(20:3(5Z,8Z,11Z)-O(14R,15S)/20:3(8Z,11Z,14Z)); PA(20:3(5Z,8Z,11Z)-O(14R,15S)/20:4(5Z,8Z,11Z,14Z)); PA(20:3(5Z,8Z,11Z)-O(14R,15S)/20:4(8Z,11Z,14Z,17Z)); PA(20:3(5Z,8Z,11Z)-O(14R,15S)/20:5(5Z,8Z,11Z,14Z,17Z)); PA(20:3(5Z,8Z,11Z)-O(14R,15S)/21:0); PA(20:3(5Z,8Z,11Z)-O(14R,15S)/22:0); PA(20:3(5Z,8Z,11Z)-O(14R,15S)/22:1(13Z)); PA(20:3(5Z,8Z,11Z)-O(14R,15S)/22:2(13Z,16Z)); PA(20:3(5Z,8Z,11Z)-O(14R,15S)/22:4(7Z,10Z,13Z,16Z)); PA(20:3(5Z,8Z,11Z)-O(14R,15S)/22:5(4Z,7Z,10Z,13Z,16Z)); PA(20:3(5Z,8Z,11Z)-O(14R,15S)/22:5(7Z,10Z,13Z,16Z,19Z)); PA(20:3(5Z,8Z,11Z)-O(14R,15S)/22:6(4Z,7Z,10Z,13Z,16Z,19Z)); PA(20:3(5Z,8Z,11Z)-O(14R,15S)/24:0); PA(20:3(5Z,8Z,11Z)-O(14R,15S)/24:1(15Z)); PA(20:3(5Z,8Z,11Z)-O(14R,15S)/2:0); PA(20:3(5Z,8Z,11Z)-O(14R,15S)/8:0); PA(20:3(5Z,8Z,11Z)-O(14R,15S)/a-13:0); PA(20:3(5Z,8Z,11Z)-O(14R,15S)/a-15:0); PA(20:3(5Z,8Z,11Z)-O(14R,15S)/a-17:0); PA(20:3(5Z,8Z,11Z)-O(14R,15S)/a-21:0); PA(20:3(5Z,8Z,11Z)-O(14R,15S)/a-25:0); PA(20:3(5Z,8Z,11Z)-O(14R,15S)/i-12:0); PA(20:3(5Z,8Z,11Z)-O(14R,15S)/i-13:0); PA(20:3(5Z,8Z,11Z)-O(14R,15S)/i-14:0); PA(20:3(5Z,8Z,11Z)-O(14R,15S)/i-15:0); PA(20:3(5Z,8Z,11Z)-O(14R,15S)/i-16:0); PA(20:3(5Z,8Z,11Z)-O(14R,15S)/i-17:0); PA(20:3(5Z,8Z,11Z)-O(14R,15S)/i-18:0); PA(20:3(5Z,8Z,11Z)-O(14R,15S)/i-19:0); PA(20:3(5Z,8Z,11Z)-O(14R,15S)/i-20:0); PA(20:3(5Z,8Z,11Z)-O(14R,15S)/i-21:0); PA(20:3(5Z,8Z,11Z)-O(14R,15S)/i-22:0); PA(20:3(5Z,8Z,11Z)-O(14R,15S)/i-24:0); PA(20:3(5Z,8Z,11Z)-O(14R,15S)/P-16:0); PA(20:3(5Z,8Z,11Z)/14:0); PA(20:3(5Z,8Z,11Z)/14:1(9Z)); PA(20:3(5Z,8Z,11Z)/15:0); PA(20:3(5Z,8Z,11Z)/16:0); PA(20:3(5Z,8Z,11Z)/16:1(9Z)); PA(20:3(5Z,8Z,11Z)/18:0); PA(20:3(5Z,8Z,11Z)/18:1(11Z)); PA(20:3(5Z,8Z,11Z)/18:1(12Z)-2OH(9,10)); PA(20:3(5Z,8Z,11Z)/18:1(12Z)-O(9S,10R)); PA(20:3(5Z,8Z,11Z)/18:1(9Z)); PA(20:3(5Z,8Z,11Z)/18:1(9Z)-O(12,13)); PA(20:3(5Z,8Z,11Z)/18:2(10E,12Z)+=O(9)); PA(20:3(5Z,8Z,11Z)/18:2(9Z,11E)+=O(13)); PA(20:3(5Z,8Z,11Z)/18:2(9Z,12Z)); PA(20:3(5Z,8Z,11Z)/18:3(10,12,15)-OH(9)); PA(20:3(5Z,8Z,11Z)/18:3(6Z,9Z,12Z)); PA(20:3(5Z,8Z,11Z)/18:3(9,11,15)-OH(13)); PA(20:3(5Z,8Z,11Z)/18:3(9Z,12Z,15Z)); PA(20:3(5Z,8Z,11Z)/18:4(6Z,9Z,12Z,15Z)); PA(20:3(5Z,8Z,11Z)/20:0); PA(20:3(5Z,8Z,11Z)/20:1(11Z)); PA(20:3(5Z,8Z,11Z)/20:2(11Z,14Z)); PA(20:3(5Z,8Z,11Z)/20:3(5Z,11Z,14Z)-O(8,9)); PA(20:3(5Z,8Z,11Z)/20:3(5Z,8Z,11Z)); PA(20:3(5Z,8Z,11Z)/20:3(5Z,8Z,11Z)-O(14R,15S)); PA(20:3(5Z,8Z,11Z)/20:3(5Z,8Z,14Z)-O(11S,12R)); PA(20:3(5Z,8Z,11Z)/20:3(6,8,11)-OH(5)); PA(20:3(5Z,8Z,11Z)/20:3(8Z,11Z,14Z)); PA(20:3(5Z,8Z,11Z)/20:3(8Z,11Z,14Z)-2OH(5,6)); PA(20:3(5Z,8Z,11Z)/20:3(8Z,11Z,14Z)-O(5,6)); PA(20:3(5Z,8Z,11Z)/20:4(5E,8Z,12Z,14Z)-OH(11R)); PA(20:3(5Z,8Z,11Z)/20:4(5Z,7E,11Z,14Z)-OH(9)); PA(20:3(5Z,8Z,11Z)/20:4(5Z,8Z,10E,14Z)-OH(12S)); PA(20:3(5Z,8Z,11Z)/20:4(5Z,8Z,11Z,13E)+=O(15)); PA(20:3(5Z,8Z,11Z)/20:4(5Z,8Z,11Z,13E)-OH(15S)); PA(20:3(5Z,8Z,11Z)/20:4(5Z,8Z,11Z,14Z)); PA(20:3(5Z,8Z,11Z)/20:4(5Z,8Z,11Z,14Z)-OH(16R)); PA(20:3(5Z,8Z,11Z)/20:4(5Z,8Z,11Z,14Z)-OH(17)); PA(20:3(5Z,8Z,11Z)/20:4(5Z,8Z,11Z,14Z)-OH(18R)); PA(20:3(5Z,8Z,11Z)/20:4(5Z,8Z,11Z,14Z)-OH(19S)); PA(20:3(5Z,8Z,11Z)/20:4(5Z,8Z,11Z,14Z)-OH(20)); PA(20:3(5Z,8Z,11Z)/20:4(6E,8Z,11Z,13E)-2OH(5S,15S)); PA(20:3(5Z,8Z,11Z)/20:4(6E,8Z,11Z,14Z)+=O(5)); PA(20:3(5Z,8Z,11Z)/20:4(6E,8Z,11Z,14Z)-OH(5S)); PA(20:3(5Z,8Z,11Z)/20:4(6Z,8E,10E,14Z)-2OH(5S,12R)); PA(20:3(5Z,8Z,11Z)/20:4(7E,9E,11Z,13E)-3OH(5S,6R,15S)); PA(20:3(5Z,8Z,11Z)/20:4(8Z,11Z,14Z,17Z)); PA(20:3(5Z,8Z,11Z)/20:4(8Z,11Z,14Z,17Z)-2OH(5S,6R)); PA(20:3(5Z,8Z,11Z)/20:5(5Z,8Z,10E,14Z,17Z)-OH(12)); PA(20:3(5Z,8Z,11Z)/20:5(5Z,8Z,11Z,14Z,16E)-OH(18)); PA(20:3(5Z,8Z,11Z)/20:5(5Z,8Z,11Z,14Z,16E)-OH(18R)); PA(20:3(5Z,8Z,11Z)/20:5(5Z,8Z,11Z,14Z,17Z)); PA(20:3(5Z,8Z,11Z)/20:5(6E,8Z,11Z,14Z,17Z)-OH(5)); PA(20:3(5Z,8Z,11Z)/20:5(7Z,9Z,11E,13E,17Z)-3OH(5,6,15)); PA(20:3(5Z,8Z,11Z)/22:0); PA(20:3(5Z,8Z,11Z)/22:1(13Z)); PA(20:3(5Z,8Z,11Z)/22:2(13Z,16Z)); PA(20:3(5Z,8Z,11Z)/22:4(7Z,10Z,13Z,16Z)); PA(20:3(5Z,8Z,11Z)/22:5(4Z,7Z,10Z,13Z,16Z)); PA(20:3(5Z,8Z,11Z)/22:5(4Z,7Z,10Z,13Z,19Z)-O(16,17)); PA(20:3(5Z,8Z,11Z)/22:5(7Z,10Z,13Z,16Z,19Z)); PA(20:3(5Z,8Z,11Z)/22:6(4Z,7Z,10Z,12E,16Z,19Z)-OH(14)); PA(20:3(5Z,8Z,11Z)/22:6(4Z,7Z,10Z,13E,15E,19Z)-OH(17)); PA(20:3(5Z,8Z,11Z)/22:6(4Z,7Z,10Z,13Z,16Z,19Z)); PA(20:3(5Z,8Z,11Z)/22:6(4Z,7Z,11E,13Z,15E,19Z)-2OH(10S,17)); PA(20:3(5Z,8Z,11Z)/22:6(4Z,8Z,10Z,13Z,16Z,19Z)-OH(7)); PA(20:3(5Z,8Z,11Z)/22:6(5Z,7Z,10Z,13Z,16Z,19Z)-OH(4)); PA(20:3(5Z,8Z,11Z)/22:6(5Z,8E,10Z,13Z,15E,19Z)-2OH(7S, 17S)); PA(20:3(5Z,8Z,11Z)/24:0); PA(20:3(5Z,8Z,11Z)/24:1(15Z)); PA(20:3(5Z,8Z,11Z)/5-iso PGF2VI); PA(20:3(5Z,8Z,11Z)/6 keto-PGF1alpha); PA(20:3(5Z,8Z,11Z)/LTE4); PA(20:3(5Z,8Z,11Z)/PGD1); PA(20:3(5Z,8Z,11Z)/PGD2); PA(20:3(5Z,8Z,11Z)/PGE1); PA(20:3(5Z,8Z,11Z)/PGE2); PA(20:3(5Z,8Z,11Z)/PGF1alpha); PA(20:3(5Z,8Z,11Z)/PGF2alpha); PA(20:3(5Z,8Z,11Z)/PGJ2); PA(20:3(5Z,8Z,11Z)/TXB2); PA(20:3(5Z,8Z,14Z)-O(11S,12R)/10:0); PA(20:3(5Z,8Z,14Z)-O(11S,12R)/12:0); PA(20:3(5Z,8Z,14Z)-O(11S,12R)/13:0); PA(20:3(5Z,8Z,14Z)-O(11S,12R)/14:0); PA(20:3(5Z,8Z,14Z)-O(11S,12R)/14:1(9Z)); PA(20:3(5Z,8Z,14Z)-O(11S,12R)/15:0); PA(20:3(5Z,8Z,14Z)-O(11S,12R)/16:0); PA(20:3(5Z,8Z,14Z)-O(11S,12R)/16:1(9Z)); PA(20:3(5Z,8Z,14Z)-O(11S,12R)/17:0); PA(20:3(5Z,8Z,14Z)-O(11S,12R)/18:0); PA(20:3(5Z,8Z,14Z)-O(11S,12R)/18:1(11Z)); PA(20:3(5Z,8Z,14Z)-O(11S,12R)/18:1(9Z)); PA(20:3(5Z,8Z,14Z)-O(11S,12R)/18:2(9Z,11Z)); PA(20:3(5Z,8Z,14Z)-O(11S,12R)/18:2(9Z,12Z)); PA(20:3(5Z,8Z,14Z)-O(11S,12R)/18:3(6Z,9Z,12Z)); PA(20:3(5Z,8Z,14Z)-O(11S,12R)/18:3(9Z,12Z,15Z)); PA(20:3(5Z,8Z,14Z)-O(11S,12R)/18:4(6Z,9Z,12Z,15Z)); PA(20:3(5Z,8Z,14Z)-O(11S,12R)/19:0); PA(20:3(5Z,8Z,14Z)-O(11S,12R)/19:2(10Z,13Z)); PA(20:3(5Z,8Z,14Z)-O(11S,12R)/20:0); PA(20:3(5Z,8Z,14Z)-O(11S,12R)/20:1(11Z)); PA(20:3(5Z,8Z,14Z)-O(11S,12R)/20:2(11Z,14Z)); PA(20:3(5Z,8Z,14Z)-O(11S,12R)/20:3(5Z,8Z,11Z)); PA(20:3(5Z,8Z,14Z)-O(11S,12R)/20:3(8Z,11Z,14Z)); PA(20:3(5Z,8Z,14Z)-O(11S,12R)/20:4(5Z,8Z,11Z,14Z)); PA(20:3(5Z,8Z,14Z)-O(11S,12R)/20:4(8Z,11Z,14Z,17Z)); PA(20:3(5Z,8Z,14Z)-O(11S,12R)/20:5(5Z,8Z,11Z,14Z,17Z)); PA(20:3(5Z,8Z,14Z)-O(11S,12R)/21:0); PA(20:3(5Z,8Z,14Z)-O(11S,12R)/22:0); PA(20:3(5Z,8Z,14Z)-O(11S,12R)/22:1(13Z)); PA(20:3(5Z,8Z,14Z)-O(11S,12R)/22:2(13Z,16Z)); PA(20:3(5Z,8Z,14Z)-O(11S,12R)/22:4(7Z,10Z,13Z,16Z)); PA(20:3(5Z,8Z,14Z)-O(11S,12R)/22:5(4Z,7Z,10Z,13Z,16Z)); PA(20:3(5Z,8Z,14Z)-O(11S,12R)/22:5(7Z,10Z,13Z,16Z,19Z)); PA(20:3(5Z,8Z,14Z)-O(11S,12R)/22:6(4Z,7Z,10Z,13Z,16Z,19Z)); PA(20:3(5Z,8Z,14Z)-O(11S,12R)/24:0); PA(20:3(5Z,8Z,14Z)-O(11S,12R)/24:1(15Z)); PA(20:3(5Z,8Z,14Z)-O(11S,12R)/2:0); PA(20:3(5Z,8Z,14Z)-O(11S,12R)/8:0); PA(20:3(5Z,8Z,14Z)-O(11S,12R)/a-13:0); PA(20:3(5Z,8Z,14Z)-O(11S,12R)/a-15:0); PA(20:3(5Z,8Z,14Z)-O(11S,12R)/a-17:0); PA(20:3(5Z,8Z,14Z)-O(11S,12R)/a-21:0); PA(20:3(5Z,8Z,14Z)-O(11S,12R)/a-25:0); PA(20:3(5Z,8Z,14Z)-O(11S,12R)/i-12:0); PA(20:3(5Z,8Z,14Z)-O(11S,12R)/i-13:0); PA(20:3(5Z,8Z,14Z)-O(11S,12R)/i-14:0); PA(20:3(5Z,8Z,14Z)-O(11S,12R)/i-15:0); PA(20:3(5Z,8Z,14Z)-O(11S,12R)/i-16:0); PA(20:3(5Z,8Z,14Z)-O(11S,12R)/i-17:0); PA(20:3(5Z,8Z,14Z)-O(11S,12R)/i-18:0); PA(20:3(5Z,8Z,14Z)-O(11S,12R)/i-19:0); PA(20:3(5Z,8Z,14Z)-O(11S,12R)/i-20:0); PA(20:3(5Z,8Z,14Z)-O(11S,12R)/i-21:0); PA(20:3(5Z,8Z,14Z)-O(11S,12R)/i-22:0); PA(20:3(5Z,8Z,14Z)-O(11S,12R)/i-24:0); PA(20:3(5Z,8Z,14Z)-O(11S,12R)/P-16:0); PA(20:3(6,8,11)-OH(5)/10:0); PA(20:3(6,8,11)-OH(5)/12:0); PA(20:3(6,8,11)-OH(5)/13:0); PA(20:3(6,8,11)-OH(5)/14:0); PA(20:3(6,8,11)-OH(5)/14:1(9Z)); PA(20:3(6,8,11)-OH(5)/15:0); PA(20:3(6,8,11)-OH(5)/16:0); PA(20:3(6,8,11)-OH(5)/16:1(9Z)); PA(20:3(6,8,11)-OH(5)/17:0); PA(20:3(6,8,11)-OH(5)/18:0); PA(20:3(6,8,11)-OH(5)/18:1(11Z)); PA(20:3(6,8,11)-OH(5)/18:1(9Z)); PA(20:3(6,8,11)-OH(5)/18:2(9Z,11Z)); PA(20:3(6,8,11)-OH(5)/18:2(9Z,12Z)); PA(20:3(6,8,11)-OH(5)/18:3(6Z,9Z,12Z)); PA(20:3(6,8,11)-OH(5)/18:3(9Z,12Z,15Z)); PA(20:3(6,8,11)-OH(5)/18:4(6Z,9Z,12Z,15Z)); PA(20:3(6,8,11)-OH(5)/19:0); PA(20:3(6,8,11)-OH(5)/19:2(10Z,13Z)); PA(20:3(6,8,11)-OH(5)/20:0); PA(20:3(6,8,11)-OH(5)/20:1(11Z)); PA(20:3(6,8,11)-OH(5)/20:2(11Z,14Z)); PA(20:3(6,8,11)-OH(5)/20:3(5Z,8Z,11Z)); PA(20:3(6,8,11)-OH(5)/20:3(8Z,11Z,14Z)); PA(20:3(6,8,11)-OH(5)/20:4(5Z,8Z,11Z,14Z)); PA(20:3(6,8,11)-OH(5)/20:4(8Z,11Z,14Z,17Z)); PA(20:3(6,8,11)-OH(5)/20:5(5Z,8Z,11Z,14Z,17Z)); PA(20:3(6,8,11)-OH(5)/21:0); PA(20:3(6,8,11)-OH(5)/22:0); PA(20:3(6,8,11)-OH(5)/22:1(13Z)); PA(20:3(6,8,11)-OH(5)/22:2(13Z,16Z)); PA(20:3(6,8,11)-OH(5)/22:4(7Z,10Z,13Z,16Z)); PA(20:3(6,8,11)-OH(5)/22:5(4Z,7Z,10Z,13Z,16Z)); PA(20:3(6,8,11)-OH(5)/22:5(7Z,10Z,13Z,16Z,19Z)); PA(20:3(6,8,11)-OH(5)/22:6(4Z,7Z,10Z,13Z,16Z,19Z)); PA(20:3(6,8,11)-OH(5)/24:0); PA(20:3(6,8,11)-OH(5)/24:1(15Z)); PA(20:3(6,8,11)-OH(5)/2:0); PA(20:3(6,8,11)-OH(5)/8:0); PA(20:3(6,8,11)-OH(5)/a-13:0); PA(20:3(6,8,11)-OH(5)/a-15:0); PA(20:3(6,8,11)-OH(5)/a-17:0); PA(20:3(6,8,11)-OH(5)/a-21:0); PA(20:3(6,8,11)-OH(5)/a-25:0); PA(20:3(6,8,11)-OH(5)/i-12:0); PA(20:3(6,8,11)-OH(5)/i-13:0); PA(20:3(6,8,11)-OH(5)/i-14:0); PA(20:3(6,8,11)-OH(5)/i-15:0); PA(20:3(6,8,11)-OH(5)/i-16:0); PA(20:3(6,8,11)-OH(5)/i-17:0); PA(20:3(6,8,11)-OH(5)/i-18:0); PA(20:3(6,8,11)-OH(5)/i-19:0); PA(20:3(6,8,11)-OH(5)/i-20:0); PA(20:3(6,8,11)-OH(5)/i-21:0); PA(20:3(6,8,11)-OH(5)/i-22:0); PA(20:3(6,8,11)-OH(5)/i-24:0); PA(20:3(6,8,11)-OH(5)/P-16:0); PA(20:3(8Z,11Z,14Z)-2OH(5,6)/10:0); PA(20:3(8Z,11Z,14Z)-2OH(5,6)/12:0); PA(20:3(8Z,11Z,14Z)-2OH(5,6)/13:0); PA(20:3(8Z,11Z,14Z)-2OH(5,6)/14:0); PA(20:3(8Z,11Z,14Z)-2OH(5,6)/14:1(9Z)); PA(20:3(8Z,11Z,14Z)-2OH(5,6)/15:0); PA(20:3(8Z,11Z,14Z)-2OH(5,6)/16:0); PA(20:3(8Z,11Z,14Z)-2OH(5,6)/16:1(9Z)); PA(20:3(8Z,11Z,14Z)-2OH(5,6)/17:0); PA(20:3(8Z,11Z,14Z)-2OH(5,6)/18:0); PA(20:3(8Z,11Z,14Z)-2OH(5,6)/18:1(11Z)); PA(20:3(8Z,11Z,14Z)-2OH(5,6)/18:1(9Z)); PA(20:3(8Z,11Z,14Z)-2OH(5,6)/18:2(9Z,11Z)); PA(20:3(8Z,11Z,14Z)-2OH(5,6)/18:2(9Z,12Z)); PA(20:3(8Z,11Z,14Z)-2OH(5,6)/18:3(6Z,9Z,12Z)); PA(20:3(8Z,11Z,14Z)-2OH(5,6)/18:3(9Z,12Z,15Z)); PA(20:3(8Z,11Z,14Z)-2OH(5,6)/18:4(6Z,9Z,12Z,15Z)); PA(20:3(8Z,11Z,14Z)-2OH(5,6)/19:0); PA(20:3(8Z,11Z,14Z)-2OH(5,6)/19:2(10Z,13Z)); PA(20:3(8Z,11Z,14Z)-2OH(5,6)/20:0); PA(20:3(8Z,11Z,14Z)-2OH(5,6)/20:1(11Z)); PA(20:3(8Z,11Z,14Z)-2OH(5,6)/20:2(11Z,14Z)); PA(20:3(8Z,11Z,14Z)-2OH(5,6)/20:3(5Z,8Z,11Z)); PA(20:3(8Z,11Z,14Z)-2OH(5,6)/20:3(8Z,11Z,14Z)); PA(20:3(8Z,11Z,14Z)-2OH(5,6)/20:4(5Z,8Z,11Z,14Z)); PA(20:3(8Z,11Z,14Z)-2OH(5,6)/20:4(8Z,11Z,14Z,17Z)); PA(20:3(8Z,11Z,14Z)-2OH(5,6)/20:5(5Z,8Z,11Z,14Z,17Z)); PA(20:3(8Z,11Z,14Z)-2OH(5,6)/21:0); PA(20:3(8Z,11Z,14Z)-2OH(5,6)/22:0); PA(20:3(8Z,11Z,14Z)-2OH(5,6)/22:1(13Z)); PA(20:3(8Z,11Z,14Z)-2OH(5,6)/22:2(13Z,16Z)); PA(20:3(8Z,11Z,14Z)-2OH(5,6)/22:4(7Z,10Z,13Z,16Z)); PA(20:3(8Z,11Z,14Z)-2OH(5,6)/22:5(4Z,7Z,10Z,13Z,16Z)); PA(20:3(8Z,11Z,14Z)-2OH(5,6)/22:5(7Z,10Z,13Z,16Z,19Z)); PA(20:3(8Z,11Z,14Z)-2OH(5,6)/22:6(4Z,7Z,10Z,13Z,16Z,19Z)); PA(20:3(8Z,11Z,14Z)-2OH(5,6)/24:0); PA(20:3(8Z,11Z,14Z)-2OH(5,6)/24:1(15Z)); PA(20:3(8Z,11Z,14Z)-2OH(5,6)/2:0); PA(20:3(8Z,11Z,14Z)-2OH(5,6)/8:0); PA(20:3(8Z,11Z,14Z)-2OH(5,6)/a-13:0); PA(20:3(8Z,11Z,14Z)-2OH(5,6)/a-15:0); PA(20:3(8Z,11Z,14Z)-2OH(5,6)/a-17:0); PA(20:3(8Z,11Z,14Z)-2OH(5,6)/a-21:0); PA(20:3(8Z,11Z,14Z)-2OH(5,6)/a-25:0); PA(20:3(8Z,11Z,14Z)-2OH(5,6)/i-12:0); PA(20:3(8Z,11Z,14Z)-2OH(5,6)/i-13:0); PA(20:3(8Z,11Z,14Z)-2OH(5,6)/i-14:0); PA(20:3(8Z,11Z,14Z)-2OH(5,6)/i-15:0); PA(20:3(8Z,11Z,14Z)-2OH(5,6)/i-16:0); PA(20:3(8Z,11Z,14Z)-2OH(5,6)/i-17:0); PA(20:3(8Z,11Z,14Z)-2OH(5,6)/i-18:0); PA(20:3(8Z,11Z,14Z)-2OH(5,6)/i-19:0); PA(20:3(8Z,11Z,14Z)-2OH(5,6)/i-20:0); PA(20:3(8Z,11Z,14Z)-2OH(5,6)/i-21:0); PA(20:3(8Z,11Z,14Z)-2OH(5,6)/i-22:0); PA(20:3(8Z,11Z,14Z)-2OH(5,6)/i-24:0); PA(20:3(8Z,11Z,14Z)-2OH(5,6)/P-16:0); PA(20:3(8Z,11Z,14Z)-O(5,6)/10:0); PA(20:3(8Z,11Z,14Z)-O(5,6)/12:0); PA(20:3(8Z,11Z,14Z)-O(5,6)/13:0); PA(20:3(8Z,11Z,14Z)-O(5,6)/14:0); PA(20:3(8Z,11Z,14Z)-O(5,6)/14:1(9Z)); PA(20:3(8Z,11Z,14Z)-O(5,6)/15:0); PA(20:3(8Z,11Z,14Z)-O(5,6)/16:0); PA(20:3(8Z,11Z,14Z)-O(5,6)/16:1(9Z)); PA(20:3(8Z,11Z,14Z)-O(5,6)/17:0); PA(20:3(8Z,11Z,14Z)-O(5,6)/18:0); PA(20:3(8Z,11Z,14Z)-O(5,6)/18:1(11Z)); PA(20:3(8Z,11Z,14Z)-O(5,6)/18:1(9Z)); PA(20:3(8Z,11Z,14Z)-O(5,6)/18:2(9Z,11Z)); PA(20:3(8Z,11Z,14Z)-O(5,6)/18:2(9Z,12Z)); PA(20:3(8Z,11Z,14Z)-O(5,6)/18:3(6Z,9Z,12Z)); PA(20:3(8Z,11Z,14Z)-O(5,6)/18:3(9Z,12Z,15Z)); PA(20:3(8Z,11Z,14Z)-O(5,6)/18:4(6Z,9Z,12Z,15Z)); PA(20:3(8Z,11Z,14Z)-O(5,6)/19:0); PA(20:3(8Z,11Z,14Z)-O(5,6)/19:2(10Z,13Z)); PA(20:3(8Z,11Z,14Z)-O(5,6)/20:0); PA(20:3(8Z,11Z,14Z)-O(5,6)/20:1(11Z)); PA(20:3(8Z,11Z,14Z)-O(5,6)/20:2(11Z,14Z)); PA(20:3(8Z,11Z,14Z)-O(5,6)/20:3(5Z,8Z,11Z)); PA(20:3(8Z,11Z,14Z)-O(5,6)/20:3(8Z,11Z,14Z))